Path2Models BMID000000141124: Propanoate metabolism
Organism: Geobacter sp. (strain FRC-32)
11 reactions and 17 genes.
The model assigns no subsystems; reactions are grouped by the KEGG pathway of their KEGG reaction, so a group may be only a fragment of its pathway. Arrows are two-way because the pipeline did not curate directions.

- CoA + acetoacetyl-CoA(4-) ⇌ 2 acetyl-CoA(4-) in the intracellular. Acetyl-CoA:acetyl-CoA C-acetyltransferase (EC 2.3.1.16, 2.3.1.9), encoded by Geob_0243.
- H(+) + malonyl-CoA(5-) + ADP + phosphate ⇌ acetyl-CoA(4-) + ATP + bicarbonate in the intracellular. Acetyl-CoA:carbon-dioxide ligase (ADP-forming) (EC 6.4.1.2), encoded by Geob_1867 or Geob_3056 or Geob_3057 or Geob_3292.
- (2S,3R)-3-hydroxybutane-1,2,3-tricarboxylate ⇌ (Z)-but-2-ene-1,2,3-tricarboxylate + H2O in the intracellular. (2S,3R)-3-Hydroxybutane-1,2,3-tricarboxylate hydro-lyase (EC 4.2.1.99), encoded by Geob_2657.
- ATP + propionate ⇌ propanoyl phosphate + ADP in the intracellular. ATP:propanoate phosphotransferase (EC 2.7.2.1, 2.7.2.15), encoded by Geob_1624.
- CoA + propanoyl phosphate ⇌ propionyl-CoA(4-) + phosphate in the intracellular. propanoyl-CoA:phosphate propanoyltransferase (EC 2.3.1.8, 2.3.1.n10), encoded by Geob_1625.
- formate + propionyl-CoA(4-) ⇌ CoA + 2-oxobutanoate in the intracellular. propanoyl-CoA:formate C-propanoyltransferase (EC 2.3.1.54), encoded by Geob_3258.
- H(+) + NADH(2-) + 2-oxobutanoate ⇌ 2-hydroxybutyrate + NAD(+) in the intracellular. 2-Hydroxybutyrate:NAD+ oxidoreductase (EC 1.1.1.27), encoded by Geob_0424.
- ADP + phosphate + succinyl-CoA(5-) ⇌ CoA + succinate(2-) + ATP in the intracellular. Succinate:CoA ligase (ADP-forming) (EC 6.2.1.4, 6.2.1.5), encoded by Geob_0247 or Geob_0248 or Geob_0761 or Geob_0762.
- H(+) + CoA + succinate(2-) + GTP ⇌ GDP(2-) + phosphate + succinyl-CoA(5-) in the intracellular. Succinate:CoA ligase (GDP-forming) (EC 6.2.1.4), encoded by Geob_0247 or Geob_0248 or Geob_0761 or Geob_0762.
- succinyl-CoA(5-) ⇌ (R)-methylmalonyl-CoA(5-) in the intracellular. (R)-Methylmalonyl-CoA CoA-carbonylmutase (EC 5.4.99.2), encoded by Geob_0840 or Geob_3142.
- (R)-methylmalonyl-CoA(5-) ⇌ (S)-methylmalonyl-CoA(5-) in the intracellular. Methylmalonyl-CoA epimerase (EC 5.1.99.1), encoded by Geob_0841.